Pentose phosphate pathway in an unnamed organism
Subsystem of iJB785 (BioModels BIOMD0000001083), a genome-scale metabolic model of an unnamed organism. It holds 5 reactions and 5 genes.
The model assigns no subsystems; reactions are grouped by the KEGG pathway of their KEGG reaction, so a group may be only a fragment of its pathway.

1. 6-phosphogluconolactonase (PGL), EC 3.1.1.31
   6-phospho-D-glucono-1,5-lactone + H2O => 6-Phospho-D-gluconate + H+  (cytosol)
   Genes: SYNPCC7942_RS02690
   Rhea 12559, 12556; KEGG R02035; MetaNetX MNXR102539

2. Phosphogluconate dehydrogenase (GND), EC 1.1.1.44, 1.1.1.351
   6-Phospho-D-gluconate + NADP+ => CO2 + NADPH + D-Ribulose 5-phosphate  (cytosol)
   Genes: SYNPCC7942_RS00195
   Rhea 10116, 10117; KEGG R01528; MetaNetX MNXR100389

3. Ribulose 5-phosphate 3-epimerase (RPE), EC 5.1.3.1
   D-Ribulose 5-phosphate <=> D-Xylulose 5-phosphate  (cytosol)
   Genes: SYNPCC7942_RS03100
   Rhea 13677, 13680; KEGG R01529; MetaNetX MNXR104083

4. Transketolase (TKT2), EC 2.2.1.1
   D-Erythrose 4-phosphate + D-Xylulose 5-phosphate <=> D-Fructose 6-phosphate + Glyceraldehyde 3-phosphate  (cytosol)
   Genes: SYNPCC7942_RS02735
   Rhea 27627, 27628; KEGG R01830; MetaNetX MNXR104869

5. Transaldolase (TALA), EC 2.2.1.2
   Glyceraldehyde 3-phosphate + Sedoheptulose 7-phosphate <=> D-Erythrose 4-phosphate + D-Fructose 6-phosphate  (cytosol)
   Genes: SYNPCC7942_RS11675
   Rhea 17056, 17055; KEGG R01827; MetaNetX MNXR104715